AGORA2 Lachnoclostridium nov ERR1022405: Methionine and cysteine metabolism
Organism: Lachnoclostridium nov ERR1022405
11 reactions and 10 genes.
Reactions are grouped by the subsystem they have in other AGORA2 strains.

1. S-adenosylhomocysteine nucleosidase reversible, EC 3.2.2.9
   S-Adenosyl-L-homocysteine + H2O <=> Adenine + S-Ribosyl-L-homocysteine  (cytoplasm)
   Genes: (ERR1022405.contigs.RAST.CDS.2943 or ERR1022405.contigs.RAST.CDS.2804) and (ERR1022405.contigs.RAST.CDS.2804 or ERR1022405.contigs.RAST.CDS.2943)

2. S-ribosylhomocysteine cleavage enzyme, EC 4.4.1.21
   S-Ribosyl-L-homocysteine => 4,5-dihydroxy-2,3-pentanedione + L-homocysteine  (cytoplasm)
   Genes: ERR1022405.contigs.RAST.CDS.2056

3. O-Acetyl-L-homoserine acetate-lyase, EC 2.5.1.49
   O-Acetyl-L-homoserine + Reduced thioredoxin + thiosulfate(2-) <=> Acetate + H+ + L-homocysteine + Sulfite + Oxidized thioredoxin  (cytoplasm)
   Genes: ERR1022405.contigs.RAST.CDS.656 or ERR1022405.contigs.RAST.CDS.2834

4. cysteine synthase (Thiosulfate), EC 2.5.1.47
   O-Acetyl-L-serine + Reduced thioredoxin + thiosulfate(2-) <=> Acetate + L-cysteine + H+ + Sulfite + Oxidized thioredoxin  (cytoplasm)
   Genes: ERR1022405.contigs.RAST.CDS.657

5. 5-MethyltetrahydrofolateL-homocysteine S-methyltransferase, EC 2.1.1.13
   5-Methyltetrahydrofolate + L-homocysteine <=> H+ + L-methionine + 5,6,7,8-Tetrahydrofolate  (cytoplasm)
   Genes: ERR1022405.contigs.RAST.CDS.2910

6. Methionine Adenosyltransferase, EC 2.5.1.6
   ATP + H2O + L-methionine => S-Adenosyl-L-methionine + phosphate + Diphosphate  (cytoplasm)
   Genes: ERR1022405.contigs.RAST.CDS.2036

7. O-acetylhomoserine (thiol)-lyase, EC 2.5.1.49
   O-Acetyl-L-homoserine + Hydrogen sulfide => Acetate + H+ + L-homocysteine  (cytoplasm)
   Genes: ERR1022405.contigs.RAST.CDS.2834 or ERR1022405.contigs.RAST.CDS.656

8. homoserine O-succinyltransferase, EC 2.3.1.46
   L-homoserine + Succinyl-CoA => CoA + O-Succinyl-L-homoserine  (cytoplasm)
   Genes: ERR1022405.contigs.RAST.CDS.1154

9. O-succinylhomoserine lyase (H2S), irreversible, EC 4.2.99.9
   Hydrogen sulfide + O-Succinyl-L-homoserine => H+ + L-homocysteine + Succinate  (cytoplasm)
   Genes: ERR1022405.contigs.RAST.CDS.656 or ERR1022405.contigs.RAST.CDS.2834

10. Serine acetyltransferase (EC 2.3.1.30)
   Acetyl-CoA + L-serine => O-Acetyl-L-serine + CoA  (cytoplasm)
   Genes: ERR1022405.contigs.RAST.CDS.1369

11. cysteine synthase, EC 2.5.1.47
   O-Acetyl-L-serine + Hydrogen sulfide => Acetate + L-cysteine + H+  (cytoplasm)
   Genes: ERR1022405.contigs.RAST.CDS.657

Genes: ERR1022405.contigs.RAST.CDS.2943, ERR1022405.contigs.RAST.CDS.2804, ERR1022405.contigs.RAST.CDS.2834, ERR1022405.contigs.RAST.CDS.656, ERR1022405.contigs.RAST.CDS.657, ERR1022405.contigs.RAST.CDS.1154, ERR1022405.contigs.RAST.CDS.2036, ERR1022405.contigs.RAST.CDS.2910, ERR1022405.contigs.RAST.CDS.2056, ERR1022405.contigs.RAST.CDS.1369